One subsystem of blankName (saracardoso/Metabolic_Models), a genome-scale metabolic model of Homo sapiens: 4034 reactions and 586 genes (part 17 of 21).

3206. Thiamine Monophosphate Transport (Passive - Red Blood Cell)
   thiamin-P [extracellular] => thiamin-P [cytosol]
   Evidence: PMID 21749716 Closed in the default model.

3207. Core4 (Mucin O-Glycan) Export
   core 4 [Golgi apparatus] => core 4 [extracellular]
   Evidence: PMID 25901891 Closed in the default model.

3208. Core5 (Mucin O-Glycan) Export
   core 5 [Golgi apparatus] => core 5 [extracellular]
   Evidence: PMID 25901891 Closed in the default model.

3209. Core7 (Mucin O-Glycan) Export
   core 7 [Golgi apparatus] => core 7 [extracellular]
   Evidence: PMID 25901891 Closed in the default model.

3210. Core8 (Mucin O-Glycan) Export
   core 8 [Golgi apparatus] => core 8 [extracellular]
   Evidence: PMID 25901891 Closed in the default model.

3211. Dst_Antigen (Mucin O-Glycan) Export
   disialyl-T antigen [Golgi apparatus] => disialyl-T antigen [extracellular]
   Evidence: PMID 25901891 Closed in the default model.

3212. De-Fuc Form of Pa6 (W/O Peptide Linkage) Transport, Lysosome to Extracellular
   de-Fuc form of PA6 (wo peptide linkage) [extracellular] => de-Fuc form of PA6 (wo peptide linkage) [cytosol]
   Evidence: PMID 25901891 Closed in the default model.

3213. Stn_Antigen (Mucin O-Glycan) Export
   sialyl-Tn antigen [Golgi apparatus] => sialyl-Tn antigen [extracellular]
   Evidence: PMID 25901891

3214. Transport of F1Alpha, Lysosomal, EC 6.2.1.2
   F1alpha [extracellular] <=> F1alpha [lysosome]

3215. Transport of F1Alpha, Golgi Apparatus
   F1alpha [extracellular] => F1alpha [Golgi apparatus] Closed in the default model.

3216. MAR08259
   F1alpha [Golgi apparatus] => F1alpha [lysosome] Closed in the default model.

3217. Transport of gncore  1, Golgi Apparatus
   glcnac-alpha-1,4-core 1 [Golgi apparatus] => glcnac-alpha-1,4-core 1 [cytosol] Closed in the default model.

3218. Extracellular Transport of gncore  1
   glcnac-alpha-1,4-core 1 [cytosol] => glcnac-alpha-1,4-core 1 [extracellular] Closed in the default model.

3219. Transport of 3-(4-Hydroxyphenyl)Lactate, Mitochondrial
   4-hydroxyphenyllactate [cytosol] + H+ [cytosol] => H+ [mitochondria] + 4-hydroxyphenyllactate [mitochondria] Closed in the default model.

3220. Transport of 3-Hydroxy-Isobutyrate, Mitochondrial
   3-hydroxyisobutyrate [mitochondria] => 3-hydroxyisobutyrate [cytosol]

3221. Transport of 3-Hydroxy-2-Methylpropanoate, Diffusion, EC 3.1.1.4
   3-hydroxyisobutyrate [cytosol] <=> 3-hydroxyisobutyrate [extracellular]

3222. Transport of 3-Hydroxypropionate, Mitochondrial
   hydracrylate [cytosol] <=> hydracrylate [mitochondria]

3223. Transport of N-Acetyl-L-Glutamate, Mitochondrial, EC 6.2.1.2
   N-acetyl-L-glutamate [cytosol] => N-acetyl-L-glutamate [mitochondria] Closed in the default model.

3224. Transport of L-Homoserine, Mitochondrial
   homoserine [mitochondria] => homoserine [cytosol] Closed in the default model.

3225. Transport of Phosphatidyl Glycerol Phosphate, Mitochondrial, EC 6.2.1.2
   PGP-CL pool [mitochondria] => PGP-CL pool [cytosol] Closed in the default model.

3226. Transport of O-Methylhippurate, Extracellular
   O-methylhippurate [cytosol] => O-methylhippurate [extracellular]
   Evidence: PMID 4436409 Closed in the default model.

3227. Transport of Prostaglandin E2, Mitochondrial
   prostaglandin E2 [mitochondria] => prostaglandin E2 [cytosol] Closed in the default model.

3228. Transport of 5Alpha-Cholest-7-En-3Beta-Ol, Endoplasmatic Reticulum
   lathosterol [cytosol] <=> lathosterol [endoplasmic reticulum]

3229. Transport of Phosphatidylglycerol, Endoplasmatic Reticulum
   PG-CL pool [mitochondria] <=> PG-CL pool [cytosol]

3230. Phosphatidylglycerol Transport, EC 3.1.3.18
   PG-CL pool [extracellular] <=> PG-CL pool [cytosol]
   Evidence: PMID 2164460, 6290284

3231. Phosphatidylglycerol Transport by ABCa3
   ATP [cytosol] + H2O [cytosol] + PG-CL pool [cytosol] => ADP [cytosol] + H+ [cytosol] + Pi [cytosol] + PG-CL pool [extracellular]
   Genes: ABCA3 Closed in the default model.

3232. Transport of Phosphorylase-Limit Dextrin
   glycogenin G4G4 [cytosol] => glycogenin G4G4 [extracellular] Closed in the default model.

3233. Transport of 3Alpha, 7Alpha-Dihydroxy-5Beta-Cholestanate, Active Transport
   3alpha,7alpha-dihydroxy-5beta-cholestanate [cytosol] + ATP [cytosol] + H2O [cytosol] => ADP [cytosol] + H+ [cytosol] + Pi [cytosol] + 3alpha,7alpha-dihydroxy-5beta-cholestanate [extracellular]
   Genes: ABCB11 or ABCC3 or ABCC11
   Evidence: PMID 19498215 Closed in the default model.

3234. Transport of 3Alpha, 7Alpha-Dihydroxy-5Beta-Cholestanate, Sodium Symport
   3alpha,7alpha-dihydroxy-5beta-cholestanate [cytosol] + Na+ [cytosol] <=> Na+ [extracellular] + 3alpha,7alpha-dihydroxy-5beta-cholestanate [extracellular]
   Genes: SLC10A1
   Evidence: PMID 19498215

3235. Transport of 3Alpha, 7Alpha, 12Alpha-Trihydroxy-5Beta-Cholestanoate, Active Transport
   3alpha,7alpha,12alpha-trihydroxy-5beta-cholestanate [cytosol] + ATP [cytosol] + H2O [cytosol] => ADP [cytosol] + H+ [cytosol] + Pi [cytosol] + 3alpha,7alpha,12alpha-trihydroxy-5beta-cholestanate [extracellular]
   Genes: ABCB11 or ABCC3 or ABCC11
   Evidence: PMID 19498215 Closed in the default model.

3236. Transport of 3Alpha, 7Alpha, 12Alpha-Trihydroxy-5Beta-Cholestanoate, Sodium Symport
   3alpha,7alpha,12alpha-trihydroxy-5beta-cholestanate [cytosol] + Na+ [cytosol] <=> Na+ [extracellular] + 3alpha,7alpha,12alpha-trihydroxy-5beta-cholestanate [extracellular]
   Genes: SLC10A1
   Evidence: PMID 19498215

3237. Transport of 5Beta-Cholestane-3Alpha, 7Alpha, 26-Triol, Active Transport
   5beta-cholestane-3alpha,7alpha,26-triol [cytosol] + ATP [cytosol] + H2O [cytosol] => ADP [cytosol] + H+ [cytosol] + Pi [cytosol] + 5beta-cholestane-3alpha,7alpha,26-triol [extracellular]
   Genes: ABCB11 or ABCC3 or ABCC11
   Evidence: PMID 19498215 Closed in the default model.

3238. Transport of 5Beta-Cholestane-3Alpha, 7Alpha, 26-Triol, Sodium Symport
   5beta-cholestane-3alpha,7alpha,26-triol [cytosol] + Na+ [cytosol] => Na+ [extracellular] + 5beta-cholestane-3alpha,7alpha,26-triol [extracellular]
   Genes: SLC10A1
   Evidence: PMID 19498215 Closed in the default model.

3239. Transport of 7-Ketolithocholate, Active Transport
   ATP [cytosol] + H2O [cytosol] + 7-Ketolithocholate [cytosol] => ADP [cytosol] + H+ [cytosol] + Pi [cytosol] + 7-Ketolithocholate [extracellular]
   Genes: ABCB11 or ABCC3 or ABCC11
   Evidence: PMID 19498215 Closed in the default model.

3240. Transport of 7-Ketolithocholate, Sodium Symport
   Na+ [cytosol] + 7-Ketolithocholate [cytosol] <=> Na+ [extracellular] + 7-Ketolithocholate [extracellular]
   Genes: SLC10A1
   Evidence: PMID 19498215

3241. Transport of Glycylleucine by the Apical Pept1 Amino Acid Transporters
   H+ [extracellular] + Glycylleucine [extracellular] => H+ [cytosol] + Glycylleucine [cytosol]
   Genes: SLC15A1
   Evidence: PMID 7858848, 14965252, 14977407, 10330047 Closed in the default model.

3242. Hydrolysis of Glycylleucine
   H2O + Glycylleucine => glycine + leucine  (cytosol)
   Genes: DPEP1 or CNDP2
   Evidence: PMID 4074331, 964683 Closed in the default model.

3243. Transport of Phenylpyruvate via Proton Symport
   H+ [extracellular] + phenylpyruvate [extracellular] <=> H+ [cytosol] + phenylpyruvate [cytosol]
   Genes: SLC16A7 or SLC16A3 or SLC16A1
   Evidence: PMID 4418160

3244. Transport of Phenylpyruvate via Proton Symport, Mitochondrial
   H+ [mitochondria] + phenylpyruvate [mitochondria] <=> H+ [cytosol] + phenylpyruvate [cytosol]
   Genes: MPC1 and MPC2
   Evidence: PMID 22883228, 25748677

3245. Transport 3-Methoxy-4-Hydroxymandelate, Extracellular
   vanillylmandelate [cytosol] => vanillylmandelate [extracellular]
   Evidence: PMID 15317907

3246. Transport of Glyoxylate, Extracellular
   glyoxalate [cytosol] => glyoxalate [extracellular]
   Evidence: PMID 17055076, 23966945

3247. 2-Methylbutyrylglycine Transport, Mitochondrial
   2-methylbutyrylglycine [mitochondria] => 2-methylbutyrylglycine [cytosol] Closed in the default model.

3248. 3-Methyl-Crotonyl-Glycine Transport, Mitochondrial
   3-methylcrotonoylglycine [mitochondria] => 3-methylcrotonoylglycine [cytosol] Closed in the default model.

3249. Isovalerylglycine Transport, Mitochondrial
   isovalerylglycine [mitochondria] => isovalerylglycine [cytosol]

3250. Transport of N-Acetyl-Tyrosine into Cytosol
   N-Acetyl-Tyrosine [mitochondria] => N-Acetyl-Tyrosine [cytosol]
   Evidence: PMID 7705801, 2507878, 11005799 Closed in the default model.

3251. Secretion of N-Acetyl-Tyrosine
   N-Acetyl-Tyrosine [cytosol] => N-Acetyl-Tyrosine [extracellular]
   Evidence: PMID 7705801, 2507878, 11005799 Closed in the default model.

3252. Transport of Succinylacetone
   Succinylacetone [cytosol] => Succinylacetone [extracellular]

3253. Transport of Acetyl-Vanilalanine
   N-Acetylvanilalanine [mitochondria] => N-Acetylvanilalanine [cytosol] Closed in the default model.

3254. Secretion of Acetyl-Vanilalanine
   N-Acetylvanilalanine [cytosol] => N-Acetylvanilalanine [extracellular] Closed in the default model.

3255. Secretion of Vanil-Lactate
   Vanil-Lactate [cytosol] => Vanil-Lactate [extracellular] Closed in the default model.

3256. Transport of 2-Hydroxy-3-Methyl-Valerate
   2-Hydroxy-3-Methyl-Valerate [cytosol] => 2-Hydroxy-3-Methyl-Valerate [extracellular] Closed in the default model.

3257. Transport of 2-Hydroxy-Isovalerate
   2-Hydroxy-Isovalerate [cytosol] <=> 2-Hydroxy-Isovalerate [extracellular]

3258. Transport of 2-Methyl-3-Hydroxy-Butyrate, Mitochondrial
   2-Methyl-3-Hydroxy-Butyrate [mitochondria] => 2-Methyl-3-Hydroxy-Butyrate [cytosol] Closed in the default model.

3259. Transport of 2-Methyl-3-Hydroxy-Butyrate, Extracellular
   2-Methyl-3-Hydroxy-Butyrate [cytosol] => 2-Methyl-3-Hydroxy-Butyrate [extracellular] Closed in the default model.

3260. Transport of 2-Methyl-3-Oxo-Valerate, Mitochondrial
   2-Methyl-3-Oxo-Valerate [mitochondria] => 2-Methyl-3-Oxo-Valerate [cytosol]

3261. Transport of 2-Methyl-3-Hydroxy-Valerate
   2-Methyl-3-Hydroxy-Valerate [cytosol] => 2-Methyl-3-Hydroxy-Valerate [extracellular]

3262. Transport of 3-Hydroxy-3-Methyl-Glutarate
   3-Hydroxy-3-Methyl-Glutarate [cytosol] => 3-Hydroxy-3-Methyl-Glutarate [extracellular]

3263. Transport of 3-Methyl-Glutaconate, Mitochondrial
   3-Methyl-Glutaconate [mitochondria] => 3-Methyl-Glutaconate [cytosol] Closed in the default model.

3264. Transport of 3-Methyl-Glutaconate, Extracellular
   3-Methyl-Glutaconate [cytosol] => 3-Methyl-Glutaconate [extracellular] Closed in the default model.

3265. Transport of 3-Methyl-Glutarate
   3-Methyl-Glutarate [cytosol] => 3-Methyl-Glutarate [extracellular] Closed in the default model.

3266. Transport of Propionyl-Glycine, Mitochondrial
   Propionyl-Glycine [mitochondria] => Propionyl-Glycine [cytosol] Closed in the default model.

3267. Transport of Propionyl-Glycine, Extracellular
   Propionyl-Glycine [cytosol] => Propionyl-Glycine [extracellular] Closed in the default model.

3268. Transport of Mevalonate-Lactone
   Mevalonate-Lactone [cytosol] => Mevalonate-Lactone [extracellular]
   Evidence: PMID 11522061 Closed in the default model.

3269. Transport of Tiglylglycine, Mitochondrial
   Tiglyl Glycine [mitochondria] => Tiglyl Glycine [cytosol] Closed in the default model.

3270. Transport of Tiglylglycine, Extracellular
   Tiglyl Glycine [cytosol] => Tiglyl Glycine [extracellular] Closed in the default model.

3271. Transport of 3-Hydroxy-Glutarate, Mitochondrial
   3-Hydroxy-Glutarate [mitochondria] => 3-Hydroxy-Glutarate [cytosol]
   Evidence: PMID 16573641, 18348873, 16111821

3272. Transport of 3-Hydroxy-Glutarate, Extracellular
   3-Hydroxy-Glutarate [cytosol] => 3-Hydroxy-Glutarate [extracellular]
   Evidence: PMID 16573641, 18348873, 16111821

3273. Transport of Glutaconate, Mitochondrial
   Glutaconate [mitochondria] => Glutaconate [cytosol]
   Evidence: PMID 15922108 Closed in the default model.

3274. Transport of Glutaconate, Extracellular
   Glutaconate [cytosol] => Glutaconate [extracellular]
   Evidence: PMID 15922108 Closed in the default model.

3275. Transport of 3-Hydroxy-Isovalerate, Mitochondrial
   3-Hydroxyisovaleric Acid [mitochondria] => 3-Hydroxyisovaleric Acid [cytosol]
   Evidence: PMID 4684367, 7116632 Closed in the default model.

3276. Transport of 3-Hydroxy-Isovalerate, Extracellular
   3-Hydroxyisovaleric Acid [cytosol] => 3-Hydroxyisovaleric Acid [extracellular]
   Evidence: PMID 4684367, 7116632 Closed in the default model.

3277. Transport of 3-Hydroxy-Adipate, Peroxisomal
   3-Hydroxy-Adipate [peroxisome] => 3-Hydroxy-Adipate [cytosol]
   Evidence: PMID 2739576 Closed in the default model.

3278. Transport of 3-Hydroxy-Adipate, Extracellular
   3-Hydroxy-Adipate [cytosol] => 3-Hydroxy-Adipate [extracellular]
   Evidence: PMID 2739576 Closed in the default model.

3279. Transportof 3-Hydroxy-Sebacic Acid, Peroxisomal
   3-Hydroxy-Sebacic Acid [peroxisome] => 3-Hydroxy-Sebacic Acid [cytosol]
   Evidence: PMID 8295400, 14708889, 1444166 Closed in the default model.

3280. Transport of 3-Hydroxy-Sebacic Acid, Extracellular, EC 2.3.1.1
   3-Hydroxy-Sebacic Acid [cytosol] => 3-Hydroxy-Sebacic Acid [extracellular]
   Evidence: PMID 8295400, 14708889, 1444166 Closed in the default model.

3281. Transport of 3-Hydoxy-Suberic Acid, Peroxisomal
   3-Hydoxy-Suberic Acid [peroxisome] => 3-Hydoxy-Suberic Acid [cytosol]
   Evidence: PMID 2001377 Closed in the default model.

3282. Transport of 3-Hydoxy-Suberic Acid, Extracellular
   3-Hydoxy-Suberic Acid [cytosol] => 3-Hydoxy-Suberic Acid [extracellular]
   Evidence: PMID 2001377 Closed in the default model.

3283. Transport of 5-Hydroxy-Hexanoate, Extracellular, EC 2.6.1.2
   5-Hydroxyhexanoic Acid [cytosol] => 5-Hydroxyhexanoic Acid [extracellular]
   Evidence: PMID 8371066 Closed in the default model.

3284. Transport of 7-Hydroxy-Octanoate, Extracellular
   7-Hydroxy-Octanoate [cytosol] => 7-Hydroxy-Octanoate [extracellular]
   Evidence: PMID 8799296, 2094705 Closed in the default model.

3285. Transport of Ethylmalonic Acid
   Ethylmalonic Acid [cytosol] => Ethylmalonic Acid [extracellular]
   Evidence: PMID 500826, 8283379, 22133302, 8725270 Closed in the default model.

3286. Transport of Hexanoyl-Glycine
   Hexanoyl-Glycine [cytosol] => Hexanoyl-Glycine [extracellular]
   Evidence: PMID 500826, 8283379, 22133302, 8725270 Closed in the default model.

3287. Transport of Methyl-Succinate
   Methyl-Succinate [cytosol] => Methyl-Succinate [extracellular]
   Evidence: PMID 8799296, 2094705 Closed in the default model.

3288. Transport of Suberyl-Glycine
   Suberyl-Glycine [cytosol] => Suberyl-Glycine [extracellular]
   Evidence: PMID 2775902, 947635 Closed in the default model.

3289. Transport of 4-Hydroxy-Butyrate, Mitochondrial
   4-Hydroxy-Butyrate [mitochondria] => 4-Hydroxy-Butyrate [cytosol]
   Evidence: PMID 9553943, 3126356

3290. Transport of 4-Hydroxy-Butyrate, Extracellular
   4-Hydroxy-Butyrate [cytosol] => 4-Hydroxy-Butyrate [extracellular]
   Evidence: PMID 9553943, 3126356

3291. 1-Alkyl 2-Acylglycerol 3-Phosphocholine Transport, EC 3.6.3.44, 3.6.3.1
   1-alkyl-2-lysoglycerol-3-phosphocholine [cytosol] + ATP [cytosol] + H2O [cytosol] => 1-alkyl-2-lysoglycerol-3-phosphocholine [extracellular] + ADP [cytosol] + H+ [cytosol] + Pi [cytosol]
   Genes: ABCB4 or ATP8B1 or ATP8B2 or ABCA1 or ATP10A
   Evidence: PMID 9070263, 11355874, 25947375 Closed in the default model.

3292. Transport of 1-Alkyl 2-Acteylglycerol 3-Phosphocholine, EC 3.6.3.44, 3.6.3.1
   2-acetyl-1-alkyl-sn-glycero-3-phosphocholine [cytosol] + ATP [cytosol] + H2O [cytosol] => 2-acetyl-1-alkyl-sn-glycero-3-phosphocholine [extracellular] + ADP [cytosol] + H+ [cytosol] + Pi [cytosol]
   Genes: ABCB4 or ATP8B1 or ATP8B2 or ABCA1 or ATP10A
   Evidence: PMID 9070263, 11355874, 25947375 Closed in the default model.

3293. Transport of Sphingomyeline
   SM pool [cytosol] => SM pool [extracellular]

3294. Extracellular Transport of Digalactosylceramidesulfate, Active Transport, EC 3.6.3.44
   ATP [cytosol] + digalactosylceramidesulfate [cytosol] + H2O [cytosol] => ADP [cytosol] + digalactosylceramidesulfate [extracellular] + H+ [cytosol] + Pi [cytosol]
   Genes: ABCB1 or ABCC1 Closed in the default model.

3295. Extracellular Transport of Sphingomyeline, Active Transport, EC 3.6.3.44
   ATP [cytosol] + H2O [cytosol] + SM pool [cytosol] => ADP [cytosol] + H+ [cytosol] + Pi [cytosol] + SM pool [extracellular]
   Genes: ABCB1 or ABCC1 Closed in the default model.

3296. Transport of 2-Hydroxy-Glutarate, Extracellular
   2-Hydroxy-Glutarate [cytosol] => 2-Hydroxy-Glutarate [extracellular]
   Evidence: PMID 16573641 Closed in the default model.

3297. Transport of Glutarate, Extracellular
   Glutarate [cytosol] => Glutarate [extracellular] Closed in the default model.

3298. Transport of 7Z, 10Z-Hexadecadienoic Acid into Cytosol
   7Z,10Z-Hexadecadienoic Acid [mitochondria] + H+ [inner mitochondria] => H+ [mitochondria] + 7Z,10Z-Hexadecadienoic Acid [cytosol]
   Genes: UCP1
   Evidence: PMID 20388489, 18628202, 11446442, 10428973 Closed in the default model.

3299. Transport of 7Z, 10Z-Hexadecadienoic Acid into Extracellular Space
   ATP [cytosol] + H2O [cytosol] + 7Z,10Z-Hexadecadienoic Acid [cytosol] => ADP [cytosol] + H+ [cytosol] + Pi [cytosol] + 7Z,10Z-Hexadecadienoic Acid [extracellular]
   Evidence: PMID 24653705, 9831619, 5555776, 23104810 Closed in the default model.

3300. Transport of 7, 10, 13-Hexadecatrienoic Acid into Cytosol
   (Z,Z,Z)-7,10,13-Hexadecatrienoic Acid [mitochondria] + H+ [inner mitochondria] => H+ [mitochondria] + (Z,Z,Z)-7,10,13-Hexadecatrienoic Acid [cytosol]
   Genes: UCP1
   Evidence: PMID 20388489, 18628202, 11446442, 10428973 Closed in the default model.

3301. Transport of 7, 10, 13-Hexadecatrienoic Acid into Extracellular Space
   ATP [cytosol] + H2O [cytosol] + (Z,Z,Z)-7,10,13-Hexadecatrienoic Acid [cytosol] => ADP [cytosol] + H+ [cytosol] + Pi [cytosol] + (Z,Z,Z)-7,10,13-Hexadecatrienoic Acid [extracellular]
   Evidence: PMID 24653705, 9831619, 5555776, 23104810 Closed in the default model.

3302. Transport of Trans-Delta-2-Heptadecanoic Acid, Mitochondrial
   Trans-Delta-2-Heptadecanoic Acid [mitochondria] + H+ [inner mitochondria] => H+ [mitochondria] + Trans-Delta-2-Heptadecanoic Acid [cytosol]
   Genes: UCP1
   Evidence: PMID 20388489, 18628202, 11446442, 10428973 Closed in the default model.

3303. Transport of Trans-Delta-2-Heptadecanoic Acid, Extracellular
   ATP [cytosol] + H2O [cytosol] + Trans-Delta-2-Heptadecanoic Acid [cytosol] => ADP [cytosol] + H+ [cytosol] + Pi [cytosol] + Trans-Delta-2-Heptadecanoic Acid [extracellular]
   Evidence: PMID 24653705, 9831619, 5555776, 23104810 Closed in the default model.

3304. Transport of Trans, Cis, Cis-2, 11, 14-Eicosatrienoic Acid
   ATP [cytosol] + H2O [cytosol] + Trans,Cis,Cis-2,11,14-Eicosatrienoic Acid [cytosol] => ADP [cytosol] + H+ [cytosol] + Pi [cytosol] + Trans,Cis,Cis-2,11,14-Eicosatrienoic Acid [extracellular] Closed in the default model.

3305. Transport of 5, 8, 11, 14, 17-Eicosapentenoic Acid, Mitochondrial
   5,8,11,14,17-Eicosapentenoic Acid [mitochondria] + H+ [inner mitochondria] => H+ [mitochondria] + 5,8,11,14,17-Eicosapentenoic Acid [cytosol]
   Genes: UCP1
   Evidence: PMID 20388489, 18628202, 11446442, 10428973 Closed in the default model.

3306. Transport of 5, 8, 11, 14, 17-Eicosapentenoic Acid, Extracellular Space
   ATP [cytosol] + H2O [cytosol] + 5,8,11,14,17-Eicosapentenoic Acid [cytosol] => ADP [cytosol] + H+ [cytosol] + Pi [cytosol] + 5,8,11,14,17-Eicosapentenoic Acid [extracellular]
   Evidence: PMID 24653705, 9831619, 5555776, 23104810 Closed in the default model.

3307. Transport of Androst-4-Ene-3, 17-Dione, Extracellular
   4-androstene-3,17-dione [cytosol] + ATP [cytosol] + H2O [cytosol] => ADP [cytosol] + H+ [cytosol] + Pi [cytosol] + 4-androstene-3,17-dione [extracellular]
   Genes: ABCB1
   Evidence: PMID 15290871

3308. Transport of 5Alpha-Androstane-3Alpha, 17Beta-Diol, Extracellular
   5alpha-androstane-3alpha,17beta-diol [cytosol] + ATP [cytosol] + H2O [cytosol] => ADP [cytosol] + H+ [cytosol] + Pi [cytosol] + 5alpha-androstane-3alpha,17beta-diol [extracellular]
   Genes: ABCB1
   Evidence: PMID 15290871

3309. Transport of 2-Hydroxyestradiol-17Beta, Extracellular
   2-hydroxyestradiol-17beta [cytosol] + ATP [cytosol] + H2O [cytosol] => ADP [cytosol] + H+ [cytosol] + Pi [cytosol] + 2-hydroxyestradiol-17beta [extracellular]
   Genes: ABCB1
   Evidence: PMID 15290871

3310. Transport of 2-Methoxyestrone, Extracellular
   2-methoxyestrone [cytosol] + ATP [cytosol] + H2O [cytosol] => ADP [cytosol] + H+ [cytosol] + Pi [cytosol] + 2-methoxyestrone [extracellular]
   Genes: ABCB1
   Evidence: PMID 15290871

3311. Transport of 2-Methoxyestradiol-17Beta, Extracellular
   2-methoxyestradiol-17beta [cytosol] + ATP [cytosol] + H2O [cytosol] => ADP [cytosol] + H+ [cytosol] + Pi [cytosol] + 2-methoxyestradiol-17beta [extracellular]
   Genes: ABCB1
   Evidence: PMID 15290871

3312. Transport of 21-Hydroxyallopregnanolone, Extracellular
   21-hydroxyallopregnanolone [cytosol] + ATP [cytosol] + H2O [cytosol] => ADP [cytosol] + H+ [cytosol] + Pi [cytosol] + 21-hydroxyallopregnanolone [extracellular]
   Genes: ABCB1
   Evidence: PMID 15290871

3313. Transport of 11-Deoxycortisol, Extracellular
   11-deoxycortisol [cytosol] + ATP [cytosol] + H2O [cytosol] => ADP [cytosol] + H+ [cytosol] + Pi [cytosol] + 11-deoxycortisol [extracellular]
   Genes: ABCB1
   Evidence: PMID 15290871

3314. Transport of 11-Deoxycorticosterone, Extracellular
   11-deoxycorticosterone [cytosol] + ATP [cytosol] + H2O [cytosol] => ADP [cytosol] + H+ [cytosol] + Pi [cytosol] + 11-deoxycorticosterone [extracellular]
   Genes: ABCB1
   Evidence: PMID 15290871

3315. Transport of Pregnenolone, Extracellular
   ATP [cytosol] + H2O [cytosol] + pregnenolone [cytosol] => ADP [cytosol] + H+ [cytosol] + Pi [cytosol] + pregnenolone [extracellular]
   Genes: ABCB1
   Evidence: PMID 15290871

3316. Transport of Allopregnanolone, Extracellular
   allopregnanolone [cytosol] + ATP [cytosol] + H2O [cytosol] => ADP [cytosol] + H+ [cytosol] + Pi [cytosol] + allopregnanolone [extracellular]
   Genes: ABCB1
   Evidence: PMID 15290871

3317. Transport of 17Alpha-Hydroxyprogesterone, Extracellular
   17alpha-hydroxyprogesterone [cytosol] + ATP [cytosol] + H2O [cytosol] => ADP [cytosol] + H+ [cytosol] + Pi [cytosol] + 17alpha-hydroxyprogesterone [extracellular]
   Genes: ABCB1
   Evidence: PMID 15290871

3318. Transport of 17Alpha-Hydroxypregnenolone, Extracellular
   17alpha-hydroxypregnenolone [cytosol] + ATP [cytosol] + H2O [cytosol] => ADP [cytosol] + H+ [cytosol] + Pi [cytosol] + 17alpha-hydroxypregnenolone [extracellular]
   Genes: ABCB1
   Evidence: PMID 15290871

3319. Transport of 5Alpha-Pregnane-3, 20-Dione, Extracellular
   5alpha-pregnane-3,20-dione [cytosol] + ATP [cytosol] + H2O [cytosol] => ADP [cytosol] + H+ [cytosol] + Pi [cytosol] + 5alpha-pregnane-3,20-dione [extracellular]
   Genes: ABCB1
   Evidence: PMID 15290871

3320. Transport of Pregnenolone Sulfate, Extracellular
   ATP [cytosol] + H2O [cytosol] + pregnenolone sulfate [cytosol] => ADP [cytosol] + H+ [cytosol] + Pi [cytosol] + pregnenolone sulfate [extracellular]
   Genes: ABCB1
   Evidence: PMID 15290871

3321. Transport of 17Alpha-Hydroxypregnenolone Sulfate, Extracellular
   17alpha-hydroxypregnenolone sulfate [cytosol] + ATP [cytosol] + H2O [cytosol] => ADP [cytosol] + H+ [cytosol] + Pi [cytosol] + 17alpha-hydroxypregnenolone sulfate [extracellular]
   Genes: ABCB1
   Evidence: PMID 15290871

3322. Transport (ATP-Dependent) into Extracellular Space, EC 3.6.3.44
   4-hydroxy-2-nonenal [cytosol] + ATP [cytosol] + H2O [cytosol] => ADP [cytosol] + H+ [cytosol] + Pi [cytosol] + 4-hydroxy-2-nonenal [extracellular]
   Genes: ABCC1
   Evidence: PMID 17121932

3323. Transport by Glut-5 Transporter into Extracellular Space
   D-glucarate [extracellular] => D-glucarate [cytosol]
   Genes: SLC2A5
   Evidence: PMID 23084044 Closed in the default model.

3324. 2-Hydroxyphenylacetate Proton Symport, Cytosol, EC 3.6.3.44
   2-hydroxyphenylacetate [cytosol] + H+ [cytosol] <=> H+ [extracellular] + 2-hydroxyphenylacetate [extracellular]
   Genes: SLC16A1
   Evidence: PMID 15686408

3325. N (8)-Acetylspermidinium Transport, Cytosol
   N8-acetylspermidine [cytosol] <=> N8-acetylspermidine [extracellular]
   Genes: SLC22A1
   Evidence: PMID 23851697

3326. Facilitated Diffusion Through Uniport Oct2 into Extracellular Space
   N-methylsalsolinol [cytosol] => N-methylsalsolinol [extracellular]
   Genes: SLC22A2
   Evidence: PMID 17460754 Closed in the default model.

3327. Facilitated Diffusion Through Uniport Oct2 into Extracellular Space, EC 3.6.3.44
   salsolinol [cytosol] <=> salsolinol [extracellular]
   Genes: SLC22A2
   Evidence: PMID 17460754

3328. Transport by Monocarboxylate Transporter-2 into Extracellular Space
   H+ [extracellular] + 2-oxobutyrate [extracellular] <=> 2-oxobutyrate [cytosol] + H+ [cytosol]
   Genes: SLC16A7
   Evidence: PMID 9786900, 17502341

3329. MAR05348
   2-oxobutyrate [cytosol] + H+ [cytosol] => 2-oxobutyrate [mitochondria] + H+ [mitochondria]
   Genes: SLC16A8 or SLC16A6 or SLC16A7 or SLC16A3 or SLC16A1 or SLC16A4 or SLC16A5
   Evidence: PMID 12107270, 12739169, 12829793, 17245649, 18375207, 8476015, 8557697, 9786900

3330. MAR05349
   2-oxobutyrate [mitochondria] + H+ [inner mitochondria] => 2-oxobutyrate [cytosol] + H+ [mitochondria]
   Genes: SLC16A8 or SLC16A6 or SLC16A7 or SLC16A3 or SLC16A1 or SLC16A4 or SLC16A5
   Evidence: PMID 17603022, 6240978, 7876265 Closed in the default model.

3331. Transport by ABCg2 into Extracellular Space, EC 3.6.3.44
   ATP [cytosol] + H2O [cytosol] + protoporphyrin [cytosol] => ADP [cytosol] + H+ [cytosol] + Pi [cytosol] + protoporphyrin [extracellular]
   Genes: ABCG2
   Evidence: PMID 20705604

3332. Tyraminium Proton Symport, Cytosol, EC 3.6.3.44
   H+ [cytosol] + tyramine [cytosol] => H+ [extracellular] + tyramine [extracellular]
   Genes: SLC29A4
   Evidence: PMID 16099839 Closed in the default model.

3333. Tyraminium Transport, Cytosol, EC 3.6.3.44
   tyramine [cytosol] <=> tyramine [extracellular]
   Genes: SLC22A2 or SLC22A3 or SLC22A1
   Evidence: PMID 16722235

3334. Tryptaminium Transport, Cytosol
   H+ [cytosol] + tryptamine [cytosol] => H+ [extracellular] + tryptamine [extracellular]
   Genes: SLC29A4
   Evidence: PMID 16099839, 22396231 Closed in the default model.

3335. Transport by Pmat Transporter into Extracellular Space, EC 3.6.3.44
   H+ [cytosol] + N-methylsalsolinol [cytosol] => H+ [extracellular] + N-methylsalsolinol [extracellular]
   Genes: SLC29A4
   Evidence: PMID 26376205 Closed in the default model.

3336. Transport in via Sodium Symport into Extracellular Space
   Na+ [extracellular] + selenomethionine [extracellular] => Na+ [cytosol] + selenomethionine [cytosol]
   Genes: (CLTRN and SLC6A19) or (ACE2 and SLC6A19) or SLC38A1 or SLC38A2 or SLC22A5 or SLC6A14
   Evidence: PMID 2723818 Closed in the default model.

3337. Assumed Passive Diffusion into Extracellular Space
   selenomethionine [extracellular] <=> selenomethionine [cytosol]

3338. Transport (ATP-Dependent) into Extracellular Space
   5(S)-HEPE [cytosol] + ATP [cytosol] + H2O [cytosol] => ADP [cytosol] + H+ [cytosol] + Pi [cytosol] + 5(S)-HEPE [extracellular]
   Genes: ABCC1 or ABCC4
   Evidence: PMID 18353444, 23945567

3339. Transport (ATP-Dependent) into Extracellular Space, EC 3.6.3.44
   5,15-DiHETE [cytosol] + ATP [cytosol] + H2O [cytosol] => ADP [cytosol] + H+ [cytosol] + Pi [cytosol] + 5,15-DiHETE [extracellular]
   Genes: ABCC1 or ABCC4
   Evidence: PMID 18353444, 23945567

3340. Transport (ATP-Dependent) into Extracellular Space
   15-deoxy-prostaglandin J2 [cytosol] + ATP [cytosol] + H2O [cytosol] => ADP [cytosol] + H+ [cytosol] + Pi [cytosol] + 15-deoxy-prostaglandin J2 [extracellular]
   Genes: ABCC1 or ABCC4
   Evidence: PMID 12835412, 18353444 Closed in the default model.

3341. Transport (ATP-Dependent) into Extracellular Space, EC 3.6.3.44
   11-dehydro-thromboxane B2 [cytosol] + ATP [cytosol] + H2O [cytosol] => ADP [cytosol] + H+ [cytosol] + Pi [cytosol] + 11-dehydro-thromboxane B2 [extracellular]
   Genes: ABCC1 or ABCC4
   Evidence: PMID 12835412, 18353444

3342. Transport by Ent1/Ent2 into Extracellular Space
   quinonoid dihydrobiopterin [extracellular] <=> quinonoid dihydrobiopterin [cytosol]
   Genes: SLC29A1 or SLC29A2
   Evidence: PMID 20956085

3343. Export Mediated by ATP Binding Cassette (ABC) Transporters, EC 3.6.3.44
   ATP [cytosol] + H2O [cytosol] + sphingosine-1-phosphate [cytosol] => ADP [cytosol] + H+ [cytosol] + Pi [cytosol] + sphingosine-1-phosphate [extracellular]
   Genes: ABCC1 or ABCA1 Closed in the default model.

3344. Facilitated Diffusion Through Uniport Octs Transporters into Extracellular Space
   1,3-diaminopropane [cytosol] <=> 1,3-diaminopropane [extracellular]
   Genes: SLC22A2 or SLC22A3 or SLC22A1
   Evidence: PMID 23458604, 21128598

3345. (3, 4-Dihydroxyphenyl)Acetate (Dopac) Transport, Cytosol
   3,4-dihydroxyphenylacetate [cytosol] <=> 3,4-dihydroxyphenylacetate [extracellular]
   Genes: SLC22A8 or SLC22A6
   Evidence: PMID 14737013

3346. 3, 4-Dihydroxymandelate Transport, Cytosol
   3,4-dihydroxymandelate [cytosol] <=> 3,4-dihydroxymandelate [extracellular]
   Genes: SLC22A8 or SLC22A6
   Evidence: PMID 14737013

3347. 5-Methoxytryptophol Transport, Cytosol
   5-methoxytryptophol [cytosol] <=> 5-methoxytryptophol [extracellular]
   Genes: SLC22A8 or SLC22A6
   Evidence: PMID 14737013

3348. Transport of Isobutyrylglycine into Cytosol
   isobutyrylglycine [mitochondria] => isobutyrylglycine [cytosol]
   Evidence: PMID 20836999 Closed in the default model.

3349. Transport of Isobutyrylglycine into Extracellular Space, EC 3.1.2.2
   isobutyrylglycine [cytosol] => isobutyrylglycine [extracellular]
   Evidence: PMID 20836999 Closed in the default model.

3350. Transport of N-Acetyl-L-Cysteine into Cytosol
   N-acetyl-L-cysteine [mitochondria] <=> N-acetyl-L-cysteine [cytosol]

3351. Transport of N-Acetyl-L-Cysteine into Extracellular Space
   N-acetyl-L-cysteine [cytosol] <=> N-acetyl-L-cysteine [extracellular]

3352. Transport of Trans-4-Coumarate, Mitochondrial
   4-coumarate [mitochondria] => 4-coumarate [cytosol] Closed in the default model.

3353. Transport of 4-Hydroxybenzoate, Extracellular Space
   4-hydroxybenzoate [cytosol] => 4-hydroxybenzoate [extracellular]

3354. Transport of Succinic Semialdehyde, Mitochondrial
   succinate semialdehyde [mitochondria] => succinate semialdehyde [cytosol] Closed in the default model.

3355. Transport of Succinic Semialdehyde, Extracellular Space, EC 3.1.2.2
   succinate semialdehyde [cytosol] => succinate semialdehyde [extracellular] Closed in the default model.

3356. Transport of 15(R)-HEPE, Endoplasmatic Reticulum, Active Transport
   15(R)-HEPE [endoplasmic reticulum] + ATP [endoplasmic reticulum] + H2O [endoplasmic reticulum] => 15(R)-HEPE [cytosol] + ADP [endoplasmic reticulum] + H+ [endoplasmic reticulum] + Pi [endoplasmic reticulum]
   Evidence: PMID 24653705, 9831619, 5555776, 23104810 Closed in the default model.

3357. Transport of 15(R)-HEPE, Extracellular Space, Active Transport, EC 3.1.2.2
   15(R)-HEPE [cytosol] + ATP [cytosol] + H2O [cytosol] => ADP [cytosol] + H+ [cytosol] + Pi [cytosol] + 15(R)-HEPE [extracellular]
   Evidence: PMID 24653705, 9831619, 5555776, 23104810

3358. Transport of Succinic Semialdehyde, Mitochondrial
   ecgonine-methyl ester [endoplasmic reticulum] => ecgonine-methyl ester [cytosol] Closed in the default model.

3359. Transport of Succinic Semialdehyde, Extracellular Space
   ecgonine-methyl ester [cytosol] <=> ecgonine-methyl ester [extracellular]

3360. Transport of 12 Hydroxy Arachidonic Acid, Endoplasmatic Reticulum, Active Transport
   12-hydroxy-arachidonate [endoplasmic reticulum] + ATP [endoplasmic reticulum] + H2O [endoplasmic reticulum] => ADP [endoplasmic reticulum] + H+ [endoplasmic reticulum] + Pi [endoplasmic reticulum] + 12-hydroxy-arachidonate [cytosol]
   Evidence: PMID 9831619, 5555776, 23104810

3361. Transport of 12 Hydroxy Arachidonic Acid, Extracellular Space, Active Transport
   ATP [cytosol] + H2O [cytosol] + 12-hydroxy-arachidonate [cytosol] => ADP [cytosol] + H+ [cytosol] + Pi [cytosol] + 12-hydroxy-arachidonate [extracellular]
   Evidence: PMID 9831619, 5555776, 23104810

3362. Transport of 18 Hydroxy Arachidonic Acid, Endoplasmatic Reticulum, Active Transport
   18-hydroxy-arachidonate [endoplasmic reticulum] + ATP [endoplasmic reticulum] + H2O [endoplasmic reticulum] => ADP [endoplasmic reticulum] + H+ [endoplasmic reticulum] + Pi [endoplasmic reticulum] + 18-hydroxy-arachidonate [cytosol]
   Evidence: PMID 9831619, 5555776, 23104810

3363. Transport of 18 Hydroxy Arachidonic Acid, Extracellular Space, Active Transport
   ATP [cytosol] + H2O [cytosol] + 18-hydroxy-arachidonate [cytosol] => ADP [cytosol] + H+ [cytosol] + Pi [cytosol] + 18-hydroxy-arachidonate [extracellular]
   Evidence: PMID 9831619, 5555776, 23104810

3364. Transport of Squalene, Endoplasmatic Reticulum, within Chylomicron
   squalene [endoplasmic reticulum] => squalene [cytosol]
   Evidence: PMID 10998465 Closed in the default model.

3365. Transport of Squalene, Extracellular Space, within Chylomicron
   squalene [cytosol] => squalene [extracellular]
   Evidence: PMID 10998465

3366. Transport of 5-Guanidino-2-Oxopentanoic Acid, Peroxisomal
   5-guanidino-2-oxopentanoate [peroxisome] <=> 5-guanidino-2-oxopentanoate [cytosol]

3367. Transport of 5-Guanidino-2-Oxopentanoic Acid, Extracellular
   5-guanidino-2-oxopentanoate [cytosol] <=> 5-guanidino-2-oxopentanoate [extracellular]

3368. Transport of 3Beta-Hydroxyandrost-5-En-17-One
   ATP [cytosol] + dehydroepiandrosterone [cytosol] + H2O [cytosol] => ADP [cytosol] + H+ [cytosol] + Pi [cytosol] + dehydroepiandrosterone [extracellular]
   Evidence: PMID 15448171

3369. Transport of 16Alpha-Hydroxydehydroepiandrosterone, Endoplasmatic Reticulum
   16alpha-hydroxydehydroepiandrosterone [endoplasmic reticulum] + ATP [cytosol] + H2O [cytosol] => ADP [cytosol] + H+ [cytosol] + Pi [cytosol] + 16alpha-hydroxydehydroepiandrosterone [cytosol]
   Evidence: PMID 15290871

3370. Transport of 16Alpha-Hydroxydehydroepiandrosterone, Extracellular
   ATP [cytosol] + H2O [cytosol] + 16alpha-hydroxydehydroepiandrosterone [cytosol] => ADP [cytosol] + H+ [cytosol] + Pi [cytosol] + 16alpha-hydroxydehydroepiandrosterone [extracellular]
   Genes: ABCB1
   Evidence: PMID 15290871

3371. Transport of 5Alpha-Androstane-3, 17-Dione, Endoplasmatic Reticulum
   5alpha-androstane-3,17-dione [endoplasmic reticulum] + ATP [cytosol] + H2O [cytosol] => 5alpha-androstane-3,17-dione [cytosol] + ADP [cytosol] + H+ [cytosol] + Pi [cytosol]
   Evidence: PMID 15290871 Closed in the default model.

3372. Transport of 5Alpha-Androstane-3, 17-Dione, Extracellular
   5alpha-androstane-3,17-dione [cytosol] + ATP [cytosol] + H2O [cytosol] => ADP [cytosol] + H+ [cytosol] + Pi [cytosol] + 5alpha-androstane-3,17-dione [extracellular]
   Genes: ABCB1
   Evidence: PMID 15290871

3373. Transport of Estrone, Extracellular
   ATP [cytosol] + estrone [cytosol] + H2O [cytosol] => ADP [cytosol] + H+ [cytosol] + Pi [cytosol] + estrone [extracellular]
   Evidence: PMID 15290871, 11105986

3374. Transport of 2-Hydroxyestrone, Extracellular
   2-hydroxyestrone [cytosol] + ATP [cytosol] + H2O [cytosol] => ADP [cytosol] + H+ [cytosol] + Pi [cytosol] + 2-hydroxyestrone [extracellular]
   Evidence: PMID 15290871, 11105986

3375. Transport of Cholesterol-Ester-Palm, Endoplasmatic Reticulum, within Lipoproteins
   cholesterol-ester-palm [endoplasmic reticulum] => cholesterol-ester-palm [cytosol]
   Evidence: PMID 10998465 Closed in the default model.

3376. Transport of Cholesterol-Ester-Palm, Extracellular Space, within Lipoproteins
   cholesterol-ester-palm [cytosol] => cholesterol-ester-palm [extracellular]
   Evidence: PMID 10998465 Closed in the default model.

3377. Transport of (24S)-24-Hydroxycholesterol, Endoplasmatic Reticulum, within Lipoproteins
   24-hydroxycholesterol [endoplasmic reticulum] => 24-hydroxycholesterol [cytosol]
   Evidence: PMID 10998465 Closed in the default model.

3378. Transport of (24S)-24-Hydroxycholesterol, Extracellular Space, within Lipoproteins
   24-hydroxycholesterol [cytosol] => 24-hydroxycholesterol [extracellular]
   Evidence: PMID 10998465

3379. Transport of 25-Hydroxycholesterol, Endoplasmatic Reticulum, within Lipoproteins
   25-hydroxycholesterol [endoplasmic reticulum] => 25-hydroxycholesterol [cytosol]
   Evidence: PMID 10998465

3380. Transport of 25-Hydroxycholesterol, Extracellular Space, within Lipoproteins
   25-hydroxycholesterol [cytosol] => 25-hydroxycholesterol [extracellular]
   Evidence: PMID 10998465

Subsystem: Transport reactions